# Alanine, aspartate and glutamate metabolism - Helicobacter pylori Shi470
KEGG pathway hps00250
Organism: Helicobacter pylori Shi470 (Prokaryotes > Bacteria > Campylobacterota > Helicobacter)
The steps and any description are KEGG's general ones. This genome's genes are matched to them by orthology.
Class: Metabolism > Amino acid metabolism

Reactions
* L-Glutamate <=> Ammonia + 2-Oxoglutarate. L-Glutamate + NADP+ + H2O <=> 2-Oxoglutarate + Ammonia + NADPH + H+ (R00248, EC 1.4.1.4). Catalysed by glutamate dehydrogenase (NADP+): HPSH_05515.
* L-Glutamate => L-Glutamine. ATP + L-Glutamate + Ammonia <=> ADP + Orthophosphate + L-Glutamine (R00253, EC 6.3.1.2). Catalysed by glutamine synthetase: HPSH_04365.
* L-Glutamine => Ammonia + L-Glutamate. L-Glutamine + H2O <=> L-Glutamate + Ammonia (R00256, EC 6.3.5.5). Catalysed by carbamoyl-phosphate synthase large subunit: carB (HPSH_04840); carbamoyl-phosphate synthase small subunit: HPSH_06400.
* L-Glutamine => Carbamoyl phosphate. 2 ATP + L-Glutamine + HCO3- + H2O <=> 2 ADP + Orthophosphate + L-Glutamate + Carbamoyl phosphate (R00575, EC 6.3.5.5). Catalysed by carbamoyl-phosphate synthase large subunit: carB; carbamoyl-phosphate synthase small subunit: HPSH_06400.
* 2-Oxoglutaramate => 2-Oxoglutarate. 2-Oxoglutaramate + H2O <=> 2-Oxoglutarate + Ammonia (R00269, EC 3.5.1.3). Catalysed by omega-amidase: HPSH_01600.
* L-Glutamine => D-Glucosamine 6-phosphate. L-Glutamine + D-Fructose 6-phosphate <=> L-Glutamate + D-Glucosamine 6-phosphate (R00768, EC 2.6.1.16). Catalysed by glutamine---fructose-6-phosphate transaminase (isomerizing): HPSH_07870.
* (S)-1-Pyrroline-5-carboxylate <=> L-Glutamate. (S)-1-Pyrroline-5-carboxylate + NAD+ + 2 H2O <=> L-Glutamate + NADH + H+ (R00707, EC 1.2.1.88). Catalysed by RHH-type transcriptional regulator, proline utilization regulon repressor / proline dehydrogenase / delta 1-pyrroline-5-carboxylate dehydrogenase: HPSH_00275.
* (S)-1-Pyrroline-5-carboxylate <=> L-Glutamate. (S)-1-Pyrroline-5-carboxylate + NADP+ + 2 H2O <=> L-Glutamate + NADPH + H+ (R00708, EC 1.2.1.88). Catalysed by RHH-type transcriptional regulator, proline utilization regulon repressor / proline dehydrogenase / delta 1-pyrroline-5-carboxylate dehydrogenase: HPSH_00275.
* Pyruvate => L-Alanine. L-Alanine + NAD+ + H2O <=> Pyruvate + Ammonia + NADH + H+ (R00396, EC 1.4.1.1). Catalysed by alanine dehydrogenase: HPSH_07920.
* 2-Oxosuccinamate => Oxaloacetate. 2-Oxosuccinamate + H2O <=> Oxaloacetate + Ammonia (R00348, EC 3.5.1.3). Catalysed by omega-amidase: HPSH_01600.
* L-Aspartate <=> Oxaloacetate. L-Aspartate + 2-Oxoglutarate <=> Oxaloacetate + L-Glutamate (R00355, EC 2.6.1.1). Catalysed by aspartate aminotransferase: HPSH_03500.
* L-Asparagine => L-Aspartate. L-Asparagine + H2O <=> L-Aspartate + Ammonia (R00485, EC 3.5.1.1). Catalysed by L-asparaginase: HPSH_03250.
* L-Aspartate => Fumarate. L-Aspartate <=> Fumarate + Ammonia (R00490, EC 4.3.1.1). Catalysed by aspartate ammonia-lyase: aspA (HPSH_03615).
* L-Aspartate => N6-(1,2-Dicarboxyethyl)-AMP. GTP + IMP + L-Aspartate <=> GDP + Orthophosphate + N6-(1,2-Dicarboxyethyl)-AMP (R01135, EC 6.3.4.4). Catalysed by adenylosuccinate synthase: HPSH_01325.
* N6-(1,2-Dicarboxyethyl)-AMP => Fumarate. N6-(1,2-Dicarboxyethyl)-AMP <=> Fumarate + AMP (R01083, EC 4.3.2.2). Catalysed by adenylosuccinate lyase: HPSH_05715.
* L-Aspartate => N-Carbamoyl-L-aspartate. Carbamoyl phosphate + L-Aspartate <=> Orthophosphate + N-Carbamoyl-L-aspartate (R01397, EC 2.1.3.2). Catalysed by aspartate carbamoyltransferase catalytic subunit: pyrB (HPSH_01890).
